AGORA 1.03 Acidaminococcus intestini RyC-MR95: genome-scale metabolic model of Acidaminococcus intestini RyC-MR95
AGORA reconstructs the metabolism of human gut microbes semi-automatically (Magnusdottir et al. 2017, PMID 27893703).

The model has 1001 reactions, 919 metabolites and 592 genes. Metabolites by compartment: cytosol 814, extracellular space 105.

Subsystems (reactions, genes):
- Exchange/demand reaction: 118, 107
- Transport, extracellular: 116, 87
- Fatty acid synthesis: 111, 9
- Glycerophospholipid metabolism: 94, 10
- Nucleotide interconversion: 48, 16
- Lipopolysaccharide biosynthesis: 30, 17
- Cell wall biosynthesis: 29, 18
- Valine, leucine, and isoleucine metabolism: 25, 20
- Folate metabolism: 24, 12
- Glycolysis/gluconeogenesis: 20, 18
- Pyruvate metabolism: 19, 26
- Peptide metabolism: 18, 4
- Glycine, serine, alanine, and threonine metabolism: 16, 16
- Histidine metabolism: 16, 16
- Butanoate metabolism: 15, 10
- Citric acid cycle: 15, 16
- Pyrimidine synthesis: 15, 17
- Arginine and proline metabolism: 13, 18
- Methionine and cysteine metabolism: 13, 10
- Ubiquinone and other terpenoid-quinone biosynthesis: 13, 0
- Glyoxylate and dicarboxylate metabolism: 13, 8
- Purine synthesis: 12, 10
- Aminosugar metabolism: 11, 12
- Terpenoid backbone biosynthesis: 11, 8
- Phenylalanine metabolism: 11, 13
- Tryptophan metabolism: 10, 10
- Thiamine metabolism: 10, 10
- Vitamin B2 metabolism: 10, 7
- CoA synthesis: 9, 9
- Pentose phosphate pathway: 9, 7
- Lysine metabolism: 8, 12
- Fatty acid oxidation: 8, 5
- Vitamin B12 metabolism: 8, 0
- Glutamate metabolism: 8, 6
- NAD metabolism: 8, 5
- Alanine and aspartate metabolism: 7, 12
- Pyrimidine catabolism: 7, 6
- Vitamin B6 metabolism: 6, 5
- Biotin metabolism: 6, 5
- Propanoate metabolism: 5, 6
- Unassigned: 5, 6
- Glutathione metabolism: 4, 6
- Nucleotide salvage pathway: 4, 4
- Urea cycle: 4, 3
- Tyrosine metabolism: 4, 2
- Pentose and glucuronate interconversions: 3, 4
- beta-Alanine metabolism: 3, 2
- Reactions with no subsystem: 3, 7
- Cholesterol metabolism: 3, 2
- Ascorbate and aldarate metabolism: 3, 2
- Heme synthesis: 3, 0
- Purine catabolism: 2, 3
- Fructose and mannose metabolism: 2, 2
- Nucleotide sugar metabolism: 2, 5
- Galactose metabolism: 2, 5
- Aminobenzoate degradation: 1, 1
- Benzoate degradation: 1, 2
- tRNA Charging: 1, 2
- Tetrahydrobiopterin metabolism: 1, 1
- Miscellaneous: 1, 0
- Squalene and cholesterol synthesis: 1, 1
- Oxidative phosphorylation: 1, 1
- ROS detoxification: 1, 2
- Sulfur metabolism: 1, 1

Biomass reaction biomass345: 0.0030965 10-Formyltetrahydrofolate + 0.0030965 2-Demethylmenaquinone 8 + 0.0030965 5-Methyltetrahydrofolate + 0.0030965 acyl carrier protein + 0.025011 Peptidoglycan polymer (n subunits) + 0.0030965 Adenosylcobalamin + 0.42793 L-alanine + 0.0030965 S-Adenosyl-L-methionine + 0.2467 L-argininium(1+) + 0.20083 L-asparagine + 0.20083 L-aspartate(1-) + 40.1102 ATP + 0.0030965 calcium(2+) + 0.0030965 Chloride + 0.010648 cardiolipin (tetraoctadecanoyl, n-C18:0) + 0.010648 cardiolipin (14-methyl-hexadecanoyl, anteiso-C17) + 0.010648 cardiolipin (15-methyl-hexadecanoyl, iso-C17) + 0.0030965 Coenzyme A + 0.0030965 Co2+ + 0.025011 core oligosaccharide lipid A + 0.084104 CTP + 0.0030965 Cu2+ + 0.076146 L-cysteine + 0.016021 dATP + 0.016021 dCTP + 0.016021 dGTP + DNA replication + 0.016021 dTTP + 0.0030965 Flavin adenine dinucleotide oxidized + 0.0030965 Fe2+ + 0.0030965 Fe3+ + 0.21909 L-glutamine + 0.21909 L-glutamate(1-) + 0.50987 Glycine + 0.0030965 Reduced glutathione + 0.13541 GTP + 35.5403 Water + 0.079264 L-histidine + 0.2418 L-isoleucine + 0.0030965 potassium + 0.37539 L-leucine + 0.28544 L-lysinium(1+) + 0.1278 L-methionine + 0.0030965 magnesium + 0.0030965 Mn2+ + 0.0030965 Menaquinone 8 + 0.0030965 Nicotinamide adenine dinucleotide + 0.0030965 Nicotinamide adenine dinucleotide phosphate + 0.010648 phosphatidylethanolamine (dioctadecanoyl, n-C18:0) + 0.010648 Phosphatidylethanolamine (14-methyl-hexadecanoyl, anteiso-C17) + 0.010648 Phosphatidylethanolamine (15-methyl-hexadecanoyl, iso-C17) + 0.010648 Phosphatidylglycerol (dioctadecanoyl, n-C18:0) + 0.010648 Phosphatidylglycerol (14-methyl-hexadecanoyl, anteiso-C17) + 0.010648 Phosphatidylglycerol (15-methyl-hexadecanoyl, iso-C17) + 0.15452 L-phenylalanine + 0.0030965 Protoheme + 0.18435 L-proline + Protein biosynthesis + 0.0030965 Putrescine + 0.0030965 Pyridoxal 5-phosphate + 0.0030965 Ubiquinone-8 + 0.0030965 Riboflavin + RNA transcription + 0.17946 L-serine + 0.0030965 Siroheme + 0.0030965 sulfate + 0.0030965 Spermidine + 0.0030965 5,6,7,8-Tetrahydrofolate + 0.0030965 Thiamine diphosphate + 0.21107 L-threonine + 0.047202 L-tryptophan + 0.12068 L-tyrosine + 0.025011 Undecaprenyl diphosphate + 0.090832 UTP + 0.35223 L-valine + 0.0030965 Zinc => 0.025011 Peptidoglycan polymer (n-1 subunits) + 40 ADP + 0.0030965 apoprotein + Produced biomass + 0.0030965 Cobinamide + 0.0030965 5,6-Dimethylbenzimidazole + 40 proton + 39.9969 hydrogenphosphate + 0.4846 Diphosphate